Pathway: Metabolic pathways - Pseudoalteromonas sp. R3 (part 7 of 7)
KEGG pathway psrr01100
Organism: Pseudoalteromonas sp. R3 (Prokaryotes > Bacteria > other Gammaproteobacteria > Pseudoalteromonas)
Projected from a reference pathway through KEGG orthologs, so not all of it need apply to this organism.

Further reactions:
- N-Carbamoylputrescine <=> Putrescine. N-Carbamoylputrescine + H2O <=> Putrescine + CO2 + Ammonia (R01152, EC 3.5.1.53). Catalysed by N-carbamoylputrescine amidase: ELR70_15025.
- Putrescine <=> N-Acetylputrescine. Acetyl-CoA + Putrescine <=> CoA + N-Acetylputrescine (R01154, EC 2.3.1.57). Catalysed by diamine N-acetyltransferase: ELR70_02585.
- Putrescine <=> 4-Aminobutyraldehyde. Putrescine + 2-Oxoglutarate <=> 4-Aminobutyraldehyde + L-Glutamate (R01155, EC 2.6.1.82). Catalysed by putrescine aminotransferase: ELR70_22760.
- L-Noradrenaline <=> 3,4-Dihydroxymandelaldehyde. L-Noradrenaline + H2O + Oxygen <=> 3,4-Dihydroxymandelaldehyde + Ammonia + Hydrogen peroxide (R02532, EC 1.4.3.4). Catalysed by monoamine oxidase: ELR70_22975.
- 3,4-Dihydroxymandelaldehyde <=> L-Adrenaline. L-Adrenaline + H2O + Oxygen <=> 3,4-Dihydroxymandelaldehyde + Methylamine + Hydrogen peroxide (R02919, EC 1.4.3.4). Catalysed by monoamine oxidase: ELR70_22975.
- L-Metanephrine <=> 3-Methoxy-4-hydroxyphenylglycolaldehyde. L-Metanephrine + H2O + Oxygen <=> 3-Methoxy-4-hydroxyphenylglycolaldehyde + Hydrogen peroxide + Methylamine (R04894, EC 1.4.3.4). Catalysed by monoamine oxidase: ELR70_22975.
- 3,4-Dihydroxymandelaldehyde <=> 3,4-Dihydroxyphenylethyleneglycol. 3,4-Dihydroxyphenylethyleneglycol + NAD+ <=> 3,4-Dihydroxymandelaldehyde + NADH + H+ (R04880, EC 1.1.1.1). Catalysed by alcohol dehydrogenase: ELR70_18195; S-(hydroxymethyl)glutathione dehydrogenase / alcohol dehydrogenase: ELR70_12810; alcohol dehydrogenase, propanol-preferring: adhP.
- L-Normetanephrine <=> 3-Methoxy-4-hydroxyphenylglycolaldehyde. L-Normetanephrine + H2O + Oxygen <=> 3-Methoxy-4-hydroxyphenylglycolaldehyde + Ammonia + Hydrogen peroxide (R04893, EC 1.4.3.4). Catalysed by monoamine oxidase: ELR70_22975.
- 3'-Phosphoadenylyl sulfate <=> Adenylyl sulfate. 3'-Phosphoadenylyl sulfate + H2O <=> Adenylyl sulfate + Orthophosphate (R00508, EC 3.1.3.7). Catalysed by 3'(2'), 5'-bisphosphate nucleotidase: cysQ (ELR70_06230).
- UDP-L-arabinose <=> UDP-L-arabinofuranose (R09009, EC 5.4.99.9). Catalysed by UDP-galactopyranose mutase: glf.
- sn-Glycerol 3-phosphate <=> Glycerone phosphate. sn-Glycerol 3-phosphate + NAD+ <=> Glycerone phosphate + NADH + H+ (R00842, EC 1.1.1.94). Catalysed by glycerol-3-phosphate dehydrogenase (NAD(P)+): ELR70_21825.
- sn-Glycerol 3-phosphate <=> Glycerone phosphate. sn-Glycerol 3-phosphate + NADP+ <=> Glycerone phosphate + NADPH + H+ (R00844, EC 1.1.1.94). Catalysed by glycerol-3-phosphate dehydrogenase (NAD(P)+): ELR70_21825.
- 1-Organyl-2-lyso-sn-glycero-3-phosphocholine <=> 1-Radyl-2-acyl-sn-glycero-3-phosphocholine. 1-Radyl-2-acyl-sn-glycero-3-phosphocholine + H2O <=> 1-Organyl-2-lyso-sn-glycero-3-phosphocholine + Carboxylate (R07387, EC 3.1.1.4). Catalysed by phospholipase A1/A2: ELR70_23220.
- N-Acetyl-D-glucosamine 6-phosphate <=> D-Glucosamine 6-phosphate. N-Acetyl-D-glucosamine 6-phosphate + H2O <=> D-Glucosamine 6-phosphate + Acetate (R02059, EC 3.5.1.25). Catalysed by N-acetylglucosamine-6-phosphate deacetylase: nagA (ELR70_13120).
- 3-(Methylthio)propanoate <=> 1,2-Dihydroxy-5-(methylthio)pent-1-en-3-one. 1,2-Dihydroxy-5-(methylthio)pent-1-en-3-one + Oxygen <=> 3-(Methylthio)propanoate + Formate + CO (R07363, EC 1.13.11.53). Catalysed by 1,2-dihydroxy-3-keto-5-methylthiopentene dioxygenase: ELR70_23955.
- Phytic acid <=> D-myo-Inositol 1,2,4,5,6-pentakisphosphate. Phytic acid + H2O <=> D-myo-Inositol 1,2,4,5,6-pentakisphosphate + Orthophosphate (R03371, EC 3.1.3.8). Catalysed by 3-phytase: ELR70_02695.
- Taurocholate <=> Cholic acid. Taurocholate + H2O <=> Cholic acid + Taurine (R02797, EC 3.5.1.24). Catalysed by choloylglycine hydrolase: ELR70_16715.
- Glycocholate <=> Cholic acid. Glycocholate + H2O <=> Cholic acid + Glycine (R05835, EC 3.5.1.24). Catalysed by choloylglycine hydrolase: ELR70_16715.
- Globotriaosylceramide <=> Globoside. H2O + Globoside <=> N-Acetyl-D-galactosamine + Globotriaosylceramide (R05963, EC 3.2.1.52). Catalysed by hexosaminidase: ELR70_20740, ELR70_22550.
- GM3 <=> GM2. GM2 + H2O <=> GM3 + N-Acetyl-D-galactosamine (R06004, EC 3.2.1.52). Catalysed by hexosaminidase: ELR70_20740, ELR70_22550.
- CDP-diacylglycerol <=> Phosphatidylglycerophosphate. CDP-diacylglycerol + sn-Glycerol 3-phosphate <=> CMP + Phosphatidylglycerophosphate (R01801, EC 2.7.8.5). Catalysed by CDP-diacylglycerol---glycerol-3-phosphate 3-phosphatidyltransferase: pgsA (ELR70_17275).
- D-Glucose 6-phosphate <=> D-Glucose. ATP + D-Glucose <=> ADP + D-Glucose 6-phosphate (R00299, EC 2.7.1.2). Catalysed by glucokinase: glk; glucokinase: ELR70_03730.
- Lactosylceramide sulfate <=> Gangliotriaosylceramide-II3 sulfate. Gangliotriaosylceramide-II3 sulfate + H2O <=> Lactosylceramide sulfate + N-Acetyl-D-galactosamine (R12963, EC 3.2.1.52). Catalysed by hexosaminidase: ELR70_20740, ELR70_22550.
- Cys-Gly <=> Glycine + L-Cysteine. Cys-Gly + H2O <=> L-Cysteine + Glycine (R00899, EC 3.4.11.1, 3.4.11.2, 3.4.11.23, 3.4.13.-). Catalysed by leucyl aminopeptidase: ELR70_01220, pepA (ELR70_08060), ELR70_13000, ELR70_20070; aminopeptidase N: ELR70_13645; dipeptidase D: ELR70_01255; PepB aminopeptidase: pepB (ELR70_21870).
- Glutathione <=> R-S-Glutathione. RX + Glutathione <=> Halide + R-S-Glutathione (R03522, EC 2.5.1.18). Catalysed by glutathione S-transferase: ELR70_01525, ELR70_02650, ELR70_02765, ELR70_03460, ELR70_09455, ELR70_21390.
- R-S-Cysteinylglycine <=> S-Substituted L-cysteine. R-S-Cysteinylglycine + H2O <=> S-Substituted L-cysteine + Glycine (R04951, EC 3.4.11.1, 3.4.11.2, 3.4.11.23, 3.4.13.-). Catalysed by leucyl aminopeptidase: ELR70_01220, pepA, ELR70_13000, ELR70_20070; aminopeptidase N: ELR70_13645; dipeptidase D: ELR70_01255; PepB aminopeptidase: pepB.
- Glutathione disulfide <=> Glutathione. 2 Glutathione + NADP+ <=> Glutathione disulfide + NADPH + H+ (R00115, EC 1.8.1.7). Catalysed by glutathione reductase (NADPH): ELR70_08000.
- Glutathione disulfide <=> Glutathione. Hydrogen peroxide + 2 Glutathione <=> Glutathione disulfide + 2 H2O (R00274, EC 1.11.1.9). Catalysed by glutathione peroxidase: ELR70_07775, ELR70_16430, ELR70_21380.
- Glutathione disulfide <=> Glutathione. 2 Glutathione + ROOH <=> Glutathione disulfide + H2O + ROH (R12578, EC 1.11.1.27). Catalysed by glutathione-dependent peroxiredoxin: ELR70_02555; glutaredoxin/glutathione-dependent peroxiredoxin: ELR70_14450.
- Peptide <=> L-Proline. Peptide + H2O <=> L-Proline + Peptide (R00135, EC 3.4.11.5). Catalysed by proline iminopeptidase: ELR70_23240.
- 4-Hydroxy-2-oxoglutarate <=> Glyoxylate. 4-Hydroxy-2-oxoglutarate <=> Pyruvate + Glyoxylate (R00470, EC 4.1.3.42). Catalysed by 2-dehydro-3-deoxyphosphogluconate aldolase / (4S)-4-hydroxy-2-oxoglutarate aldolase: eda.
- L-Asparagine <=> L-Aspartate. ATP + L-Aspartate + Ammonia <=> AMP + Diphosphate + L-Asparagine (R00483, EC 6.3.1.1). Catalysed by aspartate--ammonia ligase: ELR70_22100.
- L-Asparagine <=> L-Aspartate. L-Asparagine + H2O <=> L-Aspartate + Ammonia (R00485, EC 3.5.1.1). Catalysed by L-asparaginase: ELR70_15315; L-asparaginase / beta-aspartyl-peptidase: ELR70_16670.
- L-Asparagine <=> L-Aspartate. ATP + L-Aspartate + L-Glutamine + H2O <=> AMP + Diphosphate + L-Asparagine + L-Glutamate (R00578, EC 6.3.5.4). Catalysed by asparagine synthase (glutamine-hydrolysing): ELR70_04885, asnB (ELR70_22370).
- ITP <=> IDP. ITP + H2O <=> IDP + Orthophosphate (R00719, EC 3.6.1.73). Catalysed by inosine/xanthosine triphosphatase: ELR70_22890.
- ITP <=> IMP. ITP + H2O <=> IMP + Diphosphate (R00720, EC 3.6.1.66). Catalysed by XTP/dITP diphosphohydrolase: rdgB; nucleoside triphosphate diphosphatase: ELR70_09655.
- ITP <=> IDP. ATP + IDP <=> ADP + ITP (R00722, EC 2.7.4.6). Catalysed by nucleoside-diphosphate kinase: ELR70_21450.
- Ethanol <=> Acetaldehyde. Ethanol + NAD+ <=> Acetaldehyde + NADH + H+ (R00754, EC 1.1.1.1). Catalysed by alcohol dehydrogenase: ELR70_18195; S-(hydroxymethyl)glutathione dehydrogenase / alcohol dehydrogenase: ELR70_12810; alcohol dehydrogenase, propanol-preferring: adhP.
- ADP-ribose <=> D-Ribose 5-phosphate. ADP-ribose + H2O <=> AMP + D-Ribose 5-phosphate (R01054, EC 3.6.1.13, 3.6.1.-). Catalysed by ADP-ribose diphosphatase: ELR70_08270; ADP compounds hydrolase: nudE (ELR70_23805).
- 2-Oxosuccinamate <=> Oxaloacetate. 2-Oxosuccinamate + H2O <=> Oxaloacetate + Ammonia (R00348, EC 3.5.1.3). Catalysed by omega-amidase: ELR70_23935.
- Cob(I)alamin <=> Cobamide coenzyme. ATP + Cob(I)alamin <=> Triphosphate + Cobamide coenzyme (R01492, EC 2.5.1.17). Catalysed by cob(I)alamin adenosyltransferase: cobO.
- Deoxycytidine <=> dCMP. dCMP + H2O <=> Deoxycytidine + Orthophosphate (R01664, EC 3.1.3.5, 3.1.3.-). Catalysed by 5'/3'-nucleotidase: surE; pyrimidine 5'-nucleotidase: ELR70_22895; 5'-nucleotidase / UDP-sugar diphosphatase: ELR70_01410.
- Pyridoxal <=> Pyridoxamine. Pyridoxamine + H2O + Oxygen <=> Pyridoxal + Ammonia + Hydrogen peroxide (R01710, EC 1.4.3.5). Catalysed by pyridoxamine 5'-phosphate oxidase: pdxH.
- Pyridoxal <=> Pyridoxine. Pyridoxine + Oxygen <=> Pyridoxal + Hydrogen peroxide (R01711, EC 1.4.3.5). Catalysed by pyridoxamine 5'-phosphate oxidase: pdxH.
- (R)-S-Lactoylglutathione <=> (R)-Lactate. (R)-S-Lactoylglutathione + H2O <=> Glutathione + (R)-Lactate (R01736, EC 3.1.2.6). Catalysed by hydroxyacylglutathione hydrolase: ELR70_15465, gloB (ELR70_19860).
- O-Acetyl-L-homoserine <=> L-Homoserine. Acetyl-CoA + L-Homoserine <=> CoA + O-Acetyl-L-homoserine (R01776, EC 2.3.1.31). Catalysed by homoserine O-succinyltransferase/O-acetyltransferase: metA.
- D-Glucosamine <=> D-Glucosamine 6-phosphate. ATP + D-Glucosamine <=> ADP + D-Glucosamine 6-phosphate (R01961, EC 2.7.1.8). Catalysed by glucosamine kinase: ELR70_13115.
- O-Acetyl-L-homoserine <=> L-Homocysteine. O-Acetyl-L-homoserine + Thiosulfate + Thioredoxin + H+ <=> L-Homocysteine + Sulfite + Thioredoxin disulfide + Acetate (R02026). Catalysed by cystathionine gamma-synthase: metB.
- N-Methylhistamine <=> Methylimidazole acetaldehyde. N-Methylhistamine + H2O + Oxygen <=> Methylimidazole acetaldehyde + Ammonia + Hydrogen peroxide (R04674, EC 1.4.3.4). Catalysed by monoamine oxidase: ELR70_22975.
- Arachidonate <=> Phosphatidylcholine. Phosphatidylcholine + H2O <=> 1-Acyl-sn-glycero-3-phosphocholine + Arachidonate (R01317, EC 3.1.1.4). Catalysed by phospholipase A1/A2: ELR70_23220.
- Nicotinamide-beta-riboside <=> Nicotinamide. Nicotinamide-beta-riboside + Orthophosphate <=> Nicotinamide + alpha-D-Ribose 1-phosphate (R02294, EC 2.4.2.1). Catalysed by purine-nucleoside phosphorylase: deoD.
- Nicotinamide-beta-riboside <=> Nicotinamide D-ribonucleotide. Nicotinamide D-ribonucleotide + H2O <=> Nicotinamide-beta-riboside + Orthophosphate (R02323, EC 3.1.3.5). Catalysed by 5'/3'-nucleotidase: surE; 5'-nucleotidase / UDP-sugar diphosphatase: ELR70_01410.
- Nicotinamide D-ribonucleotide <=> NAD+. NAD+ + H2O <=> AMP + Nicotinamide D-ribonucleotide (R00103, EC 3.6.1.22, 3.6.1.9). Catalysed by NAD+ diphosphatase: ELR70_13135; nucleoside triphosphate diphosphatase: ELR70_09655.
- Nicotinamide D-ribonucleotide <=> NAD+. ATP + Nicotinamide D-ribonucleotide <=> Diphosphate + NAD+ (R00137, EC 2.7.7.18). Catalysed by nicotinate-nucleotide adenylyltransferase: ELR70_10635.
- Nicotinamide D-ribonucleotide <=> Nicotinate D-ribonucleotide. Nicotinamide D-ribonucleotide + H2O <=> Nicotinate D-ribonucleotide + Ammonia (R02322, EC 3.5.1.42). Catalysed by nicotinamide-nucleotide amidase: ELR70_07710.
- Deoxycytidine <=> Deoxyuridine. Deoxycytidine + H2O <=> Deoxyuridine + Ammonia (R02485, EC 3.5.4.5). Catalysed by cytidine deaminase: ELR70_01335.
- Deoxyuridine <=> dUMP. ATP + Deoxyuridine <=> ADP + dUMP (R02099, EC 2.7.1.21). Catalysed by thymidine kinase: ELR70_01180.
- Deoxyuridine <=> dUMP. dUMP + H2O <=> Deoxyuridine + Orthophosphate (R02102, EC 3.1.3.5, 3.1.3.-). Catalysed by 5'/3'-nucleotidase: surE; pyrimidine 5'-nucleotidase: ELR70_22895; 5'-nucleotidase / UDP-sugar diphosphatase: ELR70_01410.
- Deoxyuridine <=> Uracil. Deoxyuridine + Orthophosphate <=> Uracil + 2-Deoxy-D-ribose 1-phosphate (R02484, EC 2.4.2.3, 2.4.2.1). Catalysed by uridine phosphorylase: ELR70_01340; purine-nucleoside phosphorylase: deoD.
- (R)-S-Lactoylglutathione <=> Methylglyoxal. (R)-S-Lactoylglutathione <=> Glutathione + Methylglyoxal (R02530, EC 4.4.1.5). Catalysed by lactoylglutathione lyase: ELR70_13895, ELR70_22120.
- 2-Deoxy-D-ribose 1-phosphate <=> 2-Deoxy-D-ribose 5-phosphate (R02749, EC 5.4.2.7). Catalysed by phosphopentomutase: ELR70_04130.
- 2-Deoxy-D-ribose 5-phosphate <=> D-Glyceraldehyde 3-phosphate. 2-Deoxy-D-ribose 5-phosphate <=> D-Glyceraldehyde 3-phosphate + Acetaldehyde (R01066, EC 4.1.2.4). Catalysed by deoxyribose-phosphate aldolase: deoC (ELR70_06260), ELR70_08930.
- 3-Oxoacyl-[acyl-carrier protein] <=> (3R)-3-Hydroxyacyl-[acyl-carrier protein]. (3R)-3-Hydroxyacyl-[acyl-carrier protein] + NADP+ <=> 3-Oxoacyl-[acyl-carrier protein] + NADPH + H+ (R02767, EC 1.1.1.100). Catalysed by 3-oxoacyl-[acyl-carrier protein] reductase: ELR70_03310, fabG, ELR70_16270.
- (3R)-3-Hydroxyacyl-[acyl-carrier protein] <=> trans-2,3-Dehydroacyl-[acyl-carrier protein]. (3R)-3-Hydroxyacyl-[acyl-carrier protein] <=> trans-2,3-Dehydroacyl-[acyl-carrier protein] + H2O (R10208, EC 4.2.1.59). Catalysed by 3-hydroxyacyl-[acyl-carrier protein] dehydratase / trans-2-decenoyl-[acyl-carrier protein] isomerase: ELR70_14955; 3-hydroxyacyl-[acyl-carrier-protein] dehydratase: ELR70_03315, fabZ.
- UDP-N-acetylmuramoyl-L-alanine <=> UDP-N-acetylmuramoyl-L-alanyl-D-glutamate. ATP + UDP-N-acetylmuramoyl-L-alanine + D-Glutamate <=> ADP + Orthophosphate + UDP-N-acetylmuramoyl-L-alanyl-D-glutamate (R02783, EC 6.3.2.9). Catalysed by UDP-N-acetylmuramoylalanine--D-glutamate ligase: murD (ELR70_22615).
- UDP-N-acetylmuramoyl-L-alanyl-gamma-D-glutamyl-L-lysine <=> UDPMurNAc(oyl-L-Ala-D-gamma-Glu-L-Lys-D-Ala-D-Ala). ATP + UDP-N-acetylmuramoyl-L-alanyl-gamma-D-glutamyl-L-lysine + D-Alanyl-D-alanine <=> ADP + Orthophosphate + UDPMurNAc(oyl-L-Ala-D-gamma-Glu-L-Lys-D-Ala-D-Ala) (R04573, EC 6.3.2.10). Catalysed by UDP-N-acetylmuramoyl-tripeptide--D-alanyl-D-alanine ligase: murF.
- UDPMurNAc(oyl-L-Ala-D-gamma-Glu-L-Lys-D-Ala-D-Ala) <=> MurAc(oyl-L-Ala-D-gamma-Glu-L-Lys-D-Ala-D-Ala)-diphospho-undecaprenol. UDPMurNAc(oyl-L-Ala-D-gamma-Glu-L-Lys-D-Ala-D-Ala) + di-trans,poly-cis-Undecaprenyl phosphate <=> UMP + MurAc(oyl-L-Ala-D-gamma-Glu-L-Lys-D-Ala-D-Ala)-diphospho-undecaprenol (R05629, EC 2.7.8.13). Catalysed by phospho-N-acetylmuramoyl-pentapeptide-transferase: ELR70_22620.
- MurAc(oyl-L-Ala-D-gamma-Glu-L-Lys-D-Ala-D-Ala)-diphospho-undecaprenol <=> Undecaprenyl-diphospho-N-acetylmuramoyl-(N-acetylglucosamine)-L-alanyl-gamma-D-glutamyl-L-lysyl-D-alanyl-D-alanine. MurAc(oyl-L-Ala-D-gamma-Glu-L-Lys-D-Ala-D-Ala)-diphospho-undecaprenol + UDP-N-acetyl-alpha-D-glucosamine <=> Undecaprenyl-diphospho-N-acetylmuramoyl-(N-acetylglucosamine)-L-alanyl-gamma-D-glutamyl-L-lysyl-D-alanyl-D-alanine + UDP (R05662, EC 2.4.1.227). Catalysed by UDP-N-acetylglucosamine--N-acetylmuramyl-(pentapeptide) pyrophosphoryl-undecaprenol N-acetylglucosamine transferase: murG.
- XTP <=> Xanthosine 5'-phosphate. XTP + H2O <=> Xanthosine 5'-phosphate + Diphosphate (R02720, EC 3.6.1.66). Catalysed by XTP/dITP diphosphohydrolase: rdgB.
- 5-Hydroxyindoleacetaldehyde <=> Serotonin. Serotonin + H2O + Oxygen <=> 5-Hydroxyindoleacetaldehyde + Ammonia + Hydrogen peroxide (R02908, EC 1.4.3.4). Catalysed by monoamine oxidase: ELR70_22975.
- Pantetheine <=> Pantetheine 4'-phosphate. ATP + Pantetheine <=> ADP + Pantetheine 4'-phosphate (R02971, EC 2.7.1.33). Catalysed by type III pantothenate kinase: ELR70_23885.
- Leukotriene B4 <=> Leukotriene A4. Leukotriene A4 + H2O <=> Leukotriene B4 (R03057, EC 3.3.2.6). Catalysed by leukotriene-A4 hydrolase: ELR70_23900.
- UDP-N-acetylmuramoyl-L-alanine <=> UDP-N-acetylmuramate. ATP + UDP-N-acetylmuramate + L-Alanine <=> ADP + Orthophosphate + UDP-N-acetylmuramoyl-L-alanine (R03193, EC 6.3.2.8). Catalysed by UDP-N-acetylmuramate--alanine ligase: ELR70_22600.
- O-Acetyl-L-homoserine <=> L-Cystathionine. O-Acetyl-L-homoserine + L-Cysteine <=> L-Cystathionine + Acetate (R03217, EC 2.5.1.48). Catalysed by cystathionine gamma-synthase: metB.
- 3-Carboxy-cis,cis-muconate <=> 3,4-Dihydroxybenzoate. 3,4-Dihydroxybenzoate + Oxygen <=> 3-Carboxy-cis,cis-muconate (R01631, EC 1.13.11.3). Catalysed by protocatechuate 3,4-dioxygenase, beta subunit: ELR70_20655.
- 2',3'-Cyclic AMP <=> 3'-AMP. 2',3'-Cyclic AMP + H2O <=> 3'-AMP (R03537, EC 3.1.4.16). Catalysed by 2',3'-cyclic-nucleotide 2'-phosphodiesterase / 3'-nucleotidase: ELR70_16765.
- 3'-AMP <=> Adenosine. 3'-AMP + H2O <=> Adenosine + Orthophosphate (R01562, EC 3.1.3.6). Catalysed by 2',3'-cyclic-nucleotide 2'-phosphodiesterase / 3'-nucleotidase: ELR70_16765; 5'/3'-nucleotidase: surE.
- 2',3'-Cyclic UMP <=> 3'-UMP. 2',3'-Cyclic UMP + H2O <=> 3'-UMP (R03538, EC 3.1.4.16). Catalysed by 2',3'-cyclic-nucleotide 2'-phosphodiesterase / 3'-nucleotidase: ELR70_16765.
- 3'-UMP <=> Uridine. 3'-UMP + H2O <=> Uridine + Orthophosphate (R01877, EC 3.1.3.6). Catalysed by 2',3'-cyclic-nucleotide 2'-phosphodiesterase / 3'-nucleotidase: ELR70_16765; 5'/3'-nucleotidase: surE.
- Carbamate <=> Carbamoyl phosphate. ATP + Carbamate <=> ADP + Carbamoyl phosphate (R01395, EC 6.3.5.5). Catalysed by carbamoyl-phosphate synthase large subunit: ELR70_13800; carbamoyl-phosphate synthase small subunit: ELR70_13795.
- L-Selenocysteine <=> L-Alanine + Hydrogen selenide. L-Selenocysteine + Reduced acceptor <=> Hydrogen selenide + L-Alanine + Acceptor (R03599, EC 4.4.1.16). Catalysed by cysteine desulfurase / selenocysteine lyase: ELR70_16215.
- Linoleate <=> Phosphatidylcholine. Phosphatidylcholine + H2O <=> 1-Acyl-sn-glycero-3-phosphocholine + Linoleate (R07064, EC 3.1.1.4). Catalysed by phospholipase A1/A2: ELR70_23220.
- Glutaminyl-tRNA <=> L-Glutamine. ATP + L-Glutamine + tRNA(Gln) <=> AMP + Diphosphate + Glutaminyl-tRNA (R03652, EC 6.1.1.18). Catalysed by glutaminyl-tRNA synthetase: glnS (ELR70_16160).
- Aminoacetone <=> Methylglyoxal. Aminoacetone + H2O + Oxygen <=> Methylglyoxal + Ammonia + Hydrogen peroxide (R02529, EC 1.4.3.4). Catalysed by monoamine oxidase: ELR70_22975.
- Phylloquinone <=> Phylloquinol. Phylloquinone + NADH + H+ <=> Phylloquinol + NAD+ (R03816, EC 1.6.5.2). Catalysed by NAD(P)H dehydrogenase (quinone): ELR70_14220; NAD(P)H dehydrogenase (quinone): ELR70_17460; NAD(P)H dehydrogenase (quinone): ELR70_03225.
- 2',3'-Cyclic CMP <=> 3'-CMP. 2',3'-Cyclic CMP + H2O <=> 3'-CMP (R03929, EC 3.1.4.16). Catalysed by 2',3'-cyclic-nucleotide 2'-phosphodiesterase / 3'-nucleotidase: ELR70_16765.
- 3'-CMP <=> Cytidine. 3'-CMP + H2O <=> Cytidine + Orthophosphate (R02370, EC 3.1.3.6). Catalysed by 2',3'-cyclic-nucleotide 2'-phosphodiesterase / 3'-nucleotidase: ELR70_16765; 5'/3'-nucleotidase: surE.
- 3-Hydroxyisovaleryl-CoA <=> 3-Methylcrotonyl-CoA. 3-Hydroxyisovaleryl-CoA <=> 3-Methylcrotonyl-CoA + H2O (R04137, EC 4.2.1.17). Catalysed by 3-hydroxyacyl-CoA dehydrogenase / enoyl-CoA hydratase / 3-hydroxybutyryl-CoA epimerase / enoyl-CoA isomerase: fadB.
- Globoside <=> alpha-D-Galactosyl-(1->4)-beta-D-galactosyl-(1->4)-beta-D-glucosyl-(1<->1)-ceramide. alpha-D-Galactosyl-(1->4)-beta-D-galactosyl-(1->4)-beta-D-glucosyl-(1<->1)-ceramide + N-Acetyl-D-galactosamine <=> Globoside + H2O (R04184, EC 3.2.1.52). Catalysed by hexosaminidase: ELR70_20740, ELR70_22550.
- (2S,3S)-3-Hydroxy-2-methylbutanoyl-CoA <=> 2-Methylacetoacetyl-CoA. (2S,3S)-3-Hydroxy-2-methylbutanoyl-CoA + NAD+ <=> 2-Methylacetoacetyl-CoA + NADH + H+ (R04203, EC 1.1.1.35). Catalysed by 3-hydroxyacyl-CoA dehydrogenase / enoyl-CoA hydratase / 3-hydroxybutyryl-CoA epimerase / enoyl-CoA isomerase: fadB.
- (2S,3S)-3-Hydroxy-2-methylbutanoyl-CoA <=> 2-Methylbut-2-enoyl-CoA. (2S,3S)-3-Hydroxy-2-methylbutanoyl-CoA <=> 2-Methylbut-2-enoyl-CoA + H2O (R04204, EC 4.2.1.17). Catalysed by 3-hydroxyacyl-CoA dehydrogenase / enoyl-CoA hydratase / 3-hydroxybutyryl-CoA epimerase / enoyl-CoA isomerase: fadB.
- N-Acetyl-D-galactosaminyl-(N-acetylneuraminyl)-D-galactosyl-D-glucosylceramide <=> GM3. N-Acetyl-D-galactosaminyl-(N-acetylneuraminyl)-D-galactosyl-D-glucosylceramide + H2O <=> GM3 + N-Acetyl-D-galactosamine (R04586, EC 3.2.1.52). Catalysed by hexosaminidase: ELR70_20740, ELR70_22550.
- 5-Hydroxykynurenamine <=> 4,6-Dihydroxyquinoline. 5-Hydroxykynurenamine + H2O + Oxygen <=> 4,6-Dihydroxyquinoline + Ammonia + Hydrogen peroxide + H2O (R04908, EC 1.4.3.4). Catalysed by monoamine oxidase: ELR70_22975.
- L-Selenocysteine <=> L-Selenocystathionine. O-Phosphorylhomoserine + L-Selenocysteine <=> L-Selenocystathionine + Orthophosphate (R04944, EC 2.5.1.48). Catalysed by cystathionine gamma-synthase: metB.
- L-Selenocystathionine <=> Selenohomocysteine. L-Selenocystathionine + H2O <=> Selenohomocysteine + Ammonia + Pyruvate (R04941, EC 4.4.1.13). Catalysed by cysteine-S-conjugate beta-lyase: ELR70_09970.
- Selenohomocysteine <=> L-Selenomethionine. Selenohomocysteine + 5-Methyltetrahydropteroyltri-L-glutamate <=> L-Selenomethionine + Tetrahydropteroyltri-L-glutamate (R09365, EC 2.1.1.13, 2.1.1.14). Catalysed by 5-methyltetrahydrofolate--homocysteine methyltransferase: ELR70_19410; 5-methyltetrahydropteroyltriglutamate--homocysteine methyltransferase: ELR70_02975.
- L-Selenomethionine <=> Methaneselenol. L-Selenomethionine + H2O <=> Methaneselenol + Ammonia + 2-Oxobutanoate (R04770, EC 4.4.1.11). Catalysed by methionine-gamma-lyase: ELR70_09625.
- L-Selenomethionine <=> Selenomethionyl-tRNA(Met). ATP + L-Selenomethionine + tRNA(Met) <=> AMP + Diphosphate + Selenomethionyl-tRNA(Met) (R04773, EC 6.1.1.10). Catalysed by methionyl-tRNA synthetase: ELR70_16580.
- L-Selenocysteine <=> L-Selenocystathionine. O-Succinyl-L-homoserine + L-Selenocysteine <=> L-Selenocystathionine + Succinate (R04946, EC 2.5.1.48). Catalysed by cystathionine gamma-synthase: metB.
- GA2 <=> Lactosylceramide. GA2 + H2O <=> Lactosylceramide + N-Acetyl-D-galactosamine (R03492, EC 3.2.1.52). Catalysed by hexosaminidase: ELR70_20740, ELR70_22550.
- 2',3'-Cyclic GMP <=> Guanosine 3'-phosphate. 2',3'-Cyclic GMP + H2O <=> Guanosine 3'-phosphate (R05135, EC 3.1.4.16). Catalysed by 2',3'-cyclic-nucleotide 2'-phosphodiesterase / 3'-nucleotidase: ELR70_16765.
- Guanosine 3'-phosphate <=> Guanosine. Guanosine 3'-phosphate + H2O <=> Guanosine + Orthophosphate (R02148, EC 3.1.3.6). Catalysed by 2',3'-cyclic-nucleotide 2'-phosphodiesterase / 3'-nucleotidase: ELR70_16765; 5'/3'-nucleotidase: surE.
- trans-3-Chloroallyl aldehyde <=> trans-3-Chloro-2-propene-1-ol. trans-3-Chloro-2-propene-1-ol + NAD+ <=> trans-3-Chloroallyl aldehyde + NADH + H+ (R05233, EC 1.1.1.1). Catalysed by alcohol dehydrogenase: ELR70_18195; S-(hydroxymethyl)glutathione dehydrogenase / alcohol dehydrogenase: ELR70_12810; alcohol dehydrogenase, propanol-preferring: adhP.
- cis-3-Chloroallyl aldehyde <=> cis-3-Chloro-2-propene-1-ol. cis-3-Chloro-2-propene-1-ol + NAD+ <=> cis-3-Chloroallyl aldehyde + NADH + H+ (R05234, EC 1.1.1.1). Catalysed by alcohol dehydrogenase: ELR70_18195; S-(hydroxymethyl)glutathione dehydrogenase / alcohol dehydrogenase: ELR70_12810; alcohol dehydrogenase, propanol-preferring: adhP.
- Reduced riboflavin <=> Riboflavin. Reduced riboflavin + NADP+ <=> Riboflavin + NADPH + H+ (R05707, EC 1.5.1.41). Catalysed by NAD(P)H-flavin reductase: ELR70_05475.
- L-Allothreonine <=> Glycine. L-Allothreonine <=> Glycine + Acetaldehyde (R06171, EC 4.1.2.48). Catalysed by threonine aldolase: ELR70_01055.
- 1-(1-Alkenyl)-sn-glycero-3-phosphoethanolamine <=> O-1-Alk-1-enyl-2-acyl-sn-glycero-3-phosphoethanolamine. O-1-Alk-1-enyl-2-acyl-sn-glycero-3-phosphoethanolamine + H2O <=> 1-(1-Alkenyl)-sn-glycero-3-phosphoethanolamine + Carboxylate (R07379, EC 3.1.1.4). Catalysed by phospholipase A1/A2: ELR70_23220.
- Reduced riboflavin <=> Riboflavin. Reduced riboflavin + NAD+ <=> Riboflavin + NADH + H+ (R09750, EC 1.5.1.41). Catalysed by NAD(P)H-flavin reductase: ELR70_05475.
- Linamarin <=> Acetone cyanohydrin. Linamarin + H2O <=> Acetone cyanohydrin + beta-D-Glucose (R10040, EC 3.2.1.21). Catalysed by beta-glucosidase: ELR70_01250.
- (S)-2-Aminobutanoate <=> 2-Oxobutanoate. (S)-2-Aminobutanoate + 2-Oxoglutarate <=> 2-Oxobutanoate + L-Glutamate (R10991, EC 2.6.1.42). Catalysed by branched-chain amino acid aminotransferase: ilvE, ELR70_23165.
- (S)-2-Aminobutanoate <=> gamma-L-Glutamyl-L-2-aminobutyrate. ATP + L-Glutamate + (S)-2-Aminobutanoate <=> ADP + Orthophosphate + gamma-L-Glutamyl-L-2-aminobutyrate (R10993, EC 6.3.2.2). Catalysed by glutamate---cysteine ligase: ELR70_11260.
- gamma-L-Glutamyl-L-2-aminobutyrate <=> Ophthalmate. ATP + gamma-L-Glutamyl-L-2-aminobutyrate + Glycine <=> ADP + Orthophosphate + Ophthalmate (R10994, EC 6.3.2.3). Catalysed by glutathione synthase: ELR70_08230, ELR70_08830.
- Acyl-[acyl-carrier protein] <=> Acyl phosphate. Acyl-[acyl-carrier protein] + Orthophosphate <=> Acyl phosphate + Acyl-carrier protein (R12240, EC 2.3.1.274). Catalysed by phosphate acyltransferase: plsX (ELR70_12060).
- Daidzin <=> Daidzein. Daidzin + H2O <=> Daidzein + beta-D-Glucose (R13051, EC 3.2.1.21). Catalysed by beta-glucosidase: ELR70_01250.
- Acyl-[acyl-carrier protein] + Malonyl-[acyl-carrier protein] <=> 3-Oxoacyl-[acyl-carrier protein] + CO2 + Acyl-carrier protein (R02768, EC 2.3.1.179, 2.3.1.41). Catalysed by 3-oxoacyl-[acyl-carrier-protein] synthase I: ELR70_17495; 3-oxoacyl-[acyl-carrier-protein] synthase II: ELR70_03330, ELR70_12080.

Other genes on the map:
- ccoN (ELR70_12765): (GenBank) cytochrome-c oxidase, cbb3-type subunit I [K00404; EC 7.1.1.9]
- ccoO (ELR70_12760): (GenBank) cytochrome-c oxidase, cbb3-type subunit II [K00405]
- ccoP (ELR70_12750): (GenBank) cytochrome-c oxidase, cbb3-type subunit III [K00406]
- ELR70_12755: cbb3-type cytochrome c oxidase subunit 3 [K00407]
- petA (ELR70_06955): (GenBank) ubiquinol-cytochrome c reductase iron-sulfur subunit [K00411; EC 7.1.1.8]
- ELR70_06960: cytochrome b [K00412]
- ELR70_06965: cytochrome c1 [K00413]
- ELR70_05995: acyl-CoA desaturase [K00507; EC 1.14.19.1]
- atpA (ELR70_24600): (GenBank) F0F1 ATP synthase subunit alpha [K02111; EC 7.1.2.2, 7.2.2.1]
- atpD (ELR70_24590): (GenBank) F0F1 ATP synthase subunit beta [K02112; EC 7.1.2.2, 7.2.2.1]
- ELR70_24605: F0F1 ATP synthase subunit delta [K02113]
- ELR70_24585: F0F1 ATP synthase subunit epsilon [K02114]
- ELR70_24595: F0F1 ATP synthase subunit gamma [K02115]
- ELR70_06370: cytochrome c oxidase assembly protein [K02258]
- coxB (ELR70_06360): (GenBank) cytochrome c oxidase subunit II [K02275; EC 7.1.1.9]
- ELR70_06375: cytochrome c oxidase subunit 3 [K02276; EC 7.1.1.9]
- nagB (ELR70_13130): (GenBank) glucosamine-6-phosphate deaminase [K02564; EC 3.5.99.6]
- ELR70_07205: glycosyltransferase family 9 protein [K02843; EC 2.4.99.24]
- ELR70_22635: peptidoglycan glycosyltransferase FtsI [K03587; EC 3.4.16.4]
- mrcB (ELR70_08635): (GenBank) penicillin-binding protein 1B [K05365; EC 2.4.99.28, 3.4.16.4]
- ELR70_05880: PBP1A family penicillin-binding protein [K05366; EC 2.4.99.28, 3.4.16.4]
- pbpC (ELR70_20390): (GenBank) penicillin-binding protein 1C [K05367; EC 2.4.99.28]
- mrdA (ELR70_10620): (GenBank) penicillin-binding protein 2 [K05515; EC 3.4.16.4]
- ELR70_10605: D-alanyl-D-alanine carboxypeptidase [K07258; EC 3.4.16.4]
- ELR70_21265: c-type cytochrome [K08738]
- ELR70_23390: ornithine monooxygenase [K10531; EC 1.14.13.195, 1.14.13.196]

Modules complete in this genome:
- Valine/isoleucine biosynthesis, pyruvate => valine / 2-oxobutanoate => isoleucine (M00019)
- Serine biosynthesis, glycerate-3P => serine (M00020)
- Shikimate pathway, phosphoenolpyruvate + erythrose-4P => chorismate (M00022)
- Riboflavin biosynthesis, plants and bacteria, GTP => riboflavin/FMN/FAD (M00125)
- Tetrahydrofolate biosynthesis, GTP => THF (M00126)
- Histidine biosynthesis, PRPP => histidine (M00026)
- Ornithine biosynthesis, glutamate => ornithine (M00028)
- De novo purine biosynthesis, PRPP + glutamine => IMP (M00048)
- Adenine ribonucleotide biosynthesis, IMP => ADP,ATP (M00049)
- Guanine ribonucleotide biosynthesis, IMP => GDP,GTP (M00050)
- Pyrimidine ribonucleotide biosynthesis, UMP => UDP/UTP,CDP/CTP (M00052)
- Cytochrome c oxidase, cbb3-type (M00156)
- Deoxyribonucleotide biosynthesis, ADP/GDP/CDP/UDP => dATP/dGTP/dCTP/dUTP (M00053)
- beta-Oxidation, acyl-CoA synthesis (M00086)
- Polyamine biosynthesis, arginine => agmatine => putrescine => spermidine (M00133)
- CMP-KDO biosynthesis, ribulose-5P => CMP-KDO (M00063)
- Histidine degradation, histidine => N-formiminoglutamate => glutamate (M00045)
- Succinate dehydrogenase, prokaryotes (M00149)
- Citrate cycle, first carbon oxidation, oxaloacetate => 2-oxoglutarate (M00010)
- Citrate cycle, second carbon oxidation, 2-oxoglutarate => oxaloacetate (M00011)
- Glyoxylate cycle (M00012)
- Glycolysis, core module involving three-carbon compounds (M00002)
- PRPP biosynthesis, ribose-5P => PRPP (M00005)
- Pentose phosphate pathway, oxidative phase, glucose-6P => ribulose-5P (M00006)
- NAD biosynthesis, aspartate => quinolinate => NAD (M00115)
- Ubiquinone biosynthesis, prokaryotes, chorismate (+ polyprenyl-PP) => ubiquinol (M00117)
- Glutathione biosynthesis, glutamate => glutathione (M00118)
- Pentose phosphate pathway, non-oxidative phase, fructose-6P => ribose-5P (M00007)
- Entner-Doudoroff pathway, glucose-6P => glyceraldehyde-3P + pyruvate (M00008)
- Citrate cycle (TCA cycle, Krebs cycle) (M00009)
- Proline biosynthesis, glutamate => proline (M00015)
- Lysine biosynthesis, succinyl-DAP pathway, aspartate => lysine (M00016)
- Methionine biosynthesis, aspartate => homoserine => methionine (M00017)
- Threonine biosynthesis, aspartate => homoserine => threonine (M00018)
- Heme biosynthesis, plants and bacteria, glutamate => heme (M00121)
- Biotin biosynthesis, pimeloyl-ACP/CoA => biotin (M00123)
- Assimilatory sulfate reduction, sulfate => H2S (M00176)
- Cytochrome bc1 complex respiratory unit (M00151)
- UDP-Glc biosynthesis, Glc => UDP-Glc (M00549)
- Betaine biosynthesis, choline => betaine (M00555)
- Glycine cleavage system (M00621)
- F-type ATPase, prokaryotes and chloroplasts (M00157)
- Phosphate acetyltransferase-acetate kinase pathway, acetyl-CoA => acetate (M00579)
- Leucine biosynthesis, 2-oxoisovalerate => 2-oxoisocaproate (M00432)
- Fatty acid biosynthesis, initiation (M00082)
- Fatty acid biosynthesis, elongation (M00083)
- CAM (Crassulacean acid metabolism), dark (M00168)
- Pyruvate oxidation, pyruvate => acetyl-CoA (M00307)
- beta-Oxidation (M00087)
- Arginine biosynthesis, ornithine => arginine (M00844)
- Siroheme biosynthesis, glutamyl-tRNA => siroheme (M00846)
- Prodigiosin biosynthesis, L-proline => prodigiosin (M00837)
- Lipoic acid biosynthesis, plants and bacteria, octanoyl-ACP => dihydrolipoyl-E2/H (M00881)
- UDP-GlcNAc biosynthesis, prokaryotes, Fru-6P => UDP-GlcNAc (M00909)
- UDP-MurNAc biosynthesis, Fru-6P => UDP-MurNAc (M00995)
- UDP-ManNAcA biosynthesis, UDP-GlcNAc => UDP-ManNAcA (M01014)
- UDP-MurNAc biosynthesis, anhMurNAc => UDP-MurNAc (M00996)
- UDP-Galf biosynthesis, UDP-Glc => UDP-Galf (M01004)
